Peroxisome - Rhodococcus sp. RDE2
KEGG pathway rhrd04146
Organism: Rhodococcus sp. RDE2 (Prokaryotes > Bacteria > Actinomycetota > Rhodococcus)
Projected from a reference pathway through KEGG orthologs, so not all of it need apply to this organism.
Only part of this genome's gene assignments is listed here.
Class: Cellular Processes > Transport and catabolism

Peroxisomes are essential organelles that play a key role in redox signalling and lipid homeostasis. They contribute to many crucial metabolic processes such as fatty acid oxidation, biosynthesis of ether lipids and free radical detoxification. The biogenesis of peroxisomes starts with the early peroxins PEX3, PEX16 and PEX19 and proceeds via several steps. The import of membrane proteins into peroxisomes needs PEX19 for recognition, targeting and insertion via docking at PEX3. Matrix proteins in the cytosol are recognized by peroxisomal targeting signals (PTS) and transported to the docking complex at the peroxisomal membrane. Peroxisomes' deficiencies lead to severe and often fatal inherited peroxisomal disorders (PD). PDs are usually classified in two groups. The first group is disorders of peroxisome biogenesis which include Zellweger syndrome, and the second group is single peroxisomal enzyme deficiencies.

[Genes]
* icd2 (RDE2_23500): isocitrate dehydrogenase [K00031; EC 1.1.1.42]
* icd (RDE2_34340): isocitrate dehydrogenase [K00031; EC 1.1.1.42]
* RDE2_36900: acyl-CoA oxidase [K00232; EC 1.3.3.6]
* RDE2_14340: hydroxymethylglutaryl-CoA lyase [K01640; EC 4.1.3.4]
* RDE2_39000: alpha-methylacyl-CoA racemase [K01796; EC 5.1.99.4]
* RDE2_14120: putative long-chain-fatty-acid--CoA ligase FadD [K01897; EC 6.2.1.3]
* RDE2_25740: long-chain-fatty-acid--CoA ligase [K01897; EC 6.2.1.3]
* nudC (RDE2_32910): NAD+ diphosphatase [K03426; EC 3.6.1.22]
* RDE2_46050: NAD+ diphosphatase [K03426; EC 3.6.1.22]
* RDE2_01430: superoxide dismutase, Fe-Mn family [K04564; EC 1.15.1.1]
* RDE2_00680: superoxide dismutase, Cu-Zn family [K04565; EC 1.15.1.1]
* sodC (RDE2_38430): superoxide dismutase, Cu-Zn family [K04565; EC 1.15.1.1]
